AGORA2 Staphylococcus aureus M0340: Fatty acid oxidation
Organism: Staphylococcus aureus M0340
9 reactions and 8 genes.

reaction | equation | compartment | EC | gene rule | PMID
ACACT2r: acetyl-CoA C-acyltransferase (butanoyl-CoA) (r) | Acetyl-CoA + Butanoyl-CoA ⇌ 3-Oxohexanoyl-CoA + Coenzyme A | cytosol | 2.3.1.16 | (SYQ_RS09885 or SYQ_RS07985 or SYQ_RS08655) or (SYQ_RS08655 or SYQ_RS09885) | -
ACACT3r: acetyl-CoA C-acyltransferase (hexanoyl-CoA) (r) | Acetyl-CoA + Hexanoyl-CoA (n-C6:0CoA) ⇌ 3-Oxooctanoyl-CoA + Coenzyme A | cytosol | 2.3.1.16 | SYQ_RS08655 or SYQ_RS07985 or SYQ_RS09885 | -
ACACT4r: acetyl-CoA C-acyltransferase (octanoyl-CoA) (r) | Acetyl-CoA + Octanoyl-CoA (n-C8:0CoA) ⇌ 3-Oxodecanoyl-CoA + Coenzyme A | cytosol | 2.3.1.16 | SYQ_RS09885 or SYQ_RS07985 or SYQ_RS08655 | -
ACACT5r: acetyl-CoA C-acyltransferase (decanoyl-CoA) (r) | Acetyl-CoA + Decanoyl-CoA (n-C10:0CoA) ⇌ 3-Oxododecanoyl-CoA + Coenzyme A | cytosol | 2.3.1.16 | SYQ_RS07985 or SYQ_RS08655 or SYQ_RS09885 | -
ACACT6r: acetyl-CoA C-acyltransferase (dodecanoyl-CoA) (r) | Acetyl-CoA + Dodecanoyl-CoA (n-C12:0CoA) ⇌ 3-Oxotetradecanoyl-CoA + Coenzyme A | cytosol | 2.3.1.16 | SYQ_RS07985 or SYQ_RS08655 or SYQ_RS09885 | -
ACACT7r: acetyl-CoA C-acyltransferase (tetradecanoyl-CoA) (r) | Acetyl-CoA + Tetradecanoyl-CoA (n-C14:0CoA) ⇌ 3-oxopalmitoyl-CoA(4-) + Coenzyme A | cytosol | 2.3.1.16 | SYQ_RS08655 or SYQ_RS07985 or SYQ_RS09885 | -
ACCOAC: Acetyl Coenzyme A Carboxylase | Acetyl-CoA + ATP + Bicarbonate → ADP + proton + Malonyl-CoA + hydrogenphosphate | cytosol | 6.4.1.2 | SYQ_RS15665 or SYQ_RS15670 | -
MCOATA: Malonyl Coenzyme A-Acp Transacylase | acyl carrier protein + Malonyl-CoA ⇌ Coenzyme A + Malonyl-[acyl-carrier protein] | cytosol | 2.3.1.85 | SYQ_RS13330 | -
ACOATA: Acetyl Coenzyme A Acp Transacylase | acyl carrier protein + Acetyl-CoA ⇌ Acetyl-ACP + Coenzyme A | cytosol | 2.3.1.38 | SYQ_RS11720 and SYQ_RS11715 | -